Automatically generated from KEGG database (eljungqvist/eciGEL): Cysteine and methionine metabolism
Organism: an organism or community that the file does not name
29 reactions and 22 genes.

1. ATP:L-methionine S-adenosyltransferase (R00177), EC 2.5.1.6
   Orthophosphate + Diphosphate + S-Adenosyl-L-methionine ⇌ H2O + ATP + L-Methionine  (cytosol)
   Genes: IB49_06120
   Rhea 21083; KEGG R00177
   Note: Included by getKEGGModelForOrganism (using HMMs)

2. S-Adenosyl-L-methionine:L-homocysteine S-methyltransferase (R00650), EC 2.1.1.10
   S-Adenosyl-L-methionine + L-Homocysteine ⇌ S-Adenosyl-L-homocysteine + L-Methionine + H+  (cytosol)
   Genes: IB49_13860
   Rhea 21823; KEGG R00650
   Note: Included by getKEGGModelForOrganism (using HMMs)

3. S-Adenosyl-L-homocysteine homocysteinylribohydrolase (R00194), EC 3.2.2.9
   H2O + S-Adenosyl-L-homocysteine → Adenine + S-Ribosyl-L-homocysteine  (cytosol)
   Genes: IB49_04580
   Rhea 17808; KEGG R00194
   Note: Included by getKEGGModelForOrganism (using HMMs)

4. S-(5-deoxy-D-ribos-5-yl)-L-homocysteine homocysteine-lyase [(4S)-4,5-dihydroxypentan-2,3-dione-forming] (R01291), EC 4.4.1.21
   S-Ribosyl-L-homocysteine → L-Homocysteine + (S)-4,5-Dihydroxypentane-2,3-dione  (cytosol)
   Genes: IB49_06190
   Rhea 17756; KEGG R01291
   Note: Included by getKEGGModelForOrganism (using HMMs)

5. O-acetyl-L-homoserine acetate-lyase (L-homocysteine forming) (R02026)
   Thiosulfate + Thioredoxin + O-Acetyl-L-homoserine ⇌ Acetate + Sulfite + L-Homocysteine + Thioredoxin disulfide  (cytosol)
   Genes: IB49_04570 or IB49_11840 or IB49_14655
   KEGG R02026
   Note: Included by getKEGGModelForOrganism (using HMMs)

6. O-acetyl-L-serine:thiosulfate 2-amino-2-carboxyethyltransferase (R03132), EC 2.5.1.144
   Thiosulfate + O-Acetyl-L-serine ⇌ Acetate + H+ + S-Sulfo-L-cysteine  (cytosol)
   Genes: IB49_10545
   Rhea 30894; KEGG R03132
   Note: Included by getKEGGModelForOrganism (using HMMs)

7. O3-acetyl-L-serine:L-homocysteine S-(2-amino-2-carboxyethyl)transferase (R10305), EC 2.5.1.134
   L-Homocysteine + O-Acetyl-L-serine → Acetate + H+ + L-Cystathionine  (cytosol)
   Genes: IB49_04575
   Rhea 32746; KEGG R10305
   Note: Included by getKEGGModelForOrganism (using HMMs)

8. L-cystathionine L-homocysteine-lyase (deaminating; pyruvate-forming) (R01286), EC 4.4.1.13
   H2O + L-Cystathionine → Ammonia + Pyruvate + H+ + L-Homocysteine  (cytosol)
   Genes: IB49_06650 or IB49_14660
   Rhea 13968; KEGG R01286
   Note: Included by getKEGGModelForOrganism (using HMMs)

9. L-cystine thiocysteine-lyase (deaminating; pyruvate-forming) (R02408), EC 4.4.1.1, 4.4.1.13, 4.4.1.35
   H2O + L-Cystine ⇌ Ammonia + Pyruvate + H+ + Thiocysteine  (cytosol)
   Genes: IB49_06650 or IB49_04570 or IB49_14660
   Rhea 24930; KEGG R02408
   Note: Included by getKEGGModelForOrganism (using HMMs)

10. L-methionine methanethiol-lyase (deaminating;2-oxobutanoate-forming) (R00654), EC 4.4.1.11
   H2O + L-Methionine → Ammonia + H+ + 2-Oxobutanoate + Methanethiol  (cytosol)
   Genes: IB49_04570
   Rhea 23803; KEGG R00654
   Note: Included by getKEGGModelForOrganism (using HMMs)

11. 2-aminobutanoate:2-oxoglutarate aminotransferase (R10991), EC 2.6.1.42
   2-Oxoglutarate + (S)-2-Aminobutanoate ⇌ L-Glutamate + 2-Oxobutanoate  (cytosol)
   Genes: IB49_05190
   KEGG R10991
   Note: Included by getKEGGModelForOrganism (using HMMs)

12. L-cysteate:2-oxoglutarate aminotransferase (R02433), EC 2.6.1.1
   2-Oxoglutarate + L-Cysteate ⇌ L-Glutamate + 3-Sulfopyruvate  (cytosol)
   Genes: IB49_02630 or IB49_06635
   KEGG R02433
   Note: Included by getKEGGModelForOrganism (using HMMs)

13. 3-sulfino-L-alanine:2-oxoglutarate aminotransferase (R02619), EC 2.6.1.1
   2-Oxoglutarate + 3-Sulfino-L-alanine ⇌ L-Glutamate + 3-Sulfinylpyruvate  (cytosol)
   Genes: IB49_02630 or IB49_06635
   KEGG R02619
   Note: Included by getKEGGModelForOrganism (using HMMs)

14. 2-keto-4-methylthiobutyrate transamination (R07396), EC 2.6.1.5, 2.6.1.57
   L-Glutamate + 4-Methylthio-2-oxobutanoic acid ⇌ 2-Oxoglutarate + L-Methionine  (cytosol)
   Genes: IB49_15040
   Rhea 25799; KEGG R07396
   Note: Included by getKEGGModelForOrganism (using HMMs)

15. L-cysteine:2-oxoglutarate aminotransferase (R00896), EC 2.6.1.1
   2-Oxoglutarate + L-Cysteine ⇌ Glutamate + Mercaptopyruvate  (cytosol)
   Genes: IB49_02630 or IB49_06635
   KEGG R00896
   Note: Included by getKEGGModelForOrganism (using HMMs)

16. 3-Mercaptolactate:NAD+ oxidoreductase (R03104), EC 1.1.1.27
   NAD+ + 3-Mercaptolactate ⇌ NADH + H+ + Mercaptopyruvate  (cytosol)
   Genes: IB49_12995
   KEGG R03104
   Note: Included by getKEGGModelForOrganism (using HMMs)

17. (R)-2-hydroxyacid:NAD+ oxidoreductase (R05693), EC 1.1.1.310
   NAD+ + (S)-3-Sulfolactate ⇌ NADH + H+ + 3-Sulfopyruvate  (cytosol)
   Genes: IB49_03020
   Rhea 28197; KEGG R05693
   Note: Included by getKEGGModelForOrganism (using HMMs)

18. (2R)-3-sulfolactate:NADP+ oxidoreductase (R07137), EC 1.1.1.338
   NADP+ + (2R)-3-Sulfolactate ⇌ NADPH + H+ + 3-Sulfopyruvate  (cytosol)
   Genes: IB49_01645
   Rhea 15540; KEGG R07137
   Note: Included by getKEGGModelForOrganism (using HMMs)

19. O-Succinyl-L-homoserine succinate-lyase (deaminating; 2-oxobutanoate-forming) (R00999), EC 2.5.1.48
   H2O + O-Succinyl-L-homoserine → Ammonia + Succinate + 2 H+ + 2-Oxobutanoate  (cytosol)
   Genes: IB49_04570 or IB49_14655
   KEGG R00999
   Note: Included by getKEGGModelForOrganism (using HMMs)

20. methylthioadenosine methylthioribohydrolase (R01401), EC 3.2.2.9, 3.2.2.16
   H2O + 5'-Methylthioadenosine → Adenine + 5-Methylthio-D-ribose  (cytosol)
   Genes: IB49_04580
   Rhea 13620; KEGG R01401
   Note: Included by getKEGGModelForOrganism (using HMMs)

21. ATP:S5-methyl-5-thio-D-ribose 1-phosphotransferase (R04143), EC 2.7.1.100
   ATP + 5-Methylthio-D-ribose ⇌ ADP + H+ + S-Methyl-5-thio-D-ribose 1-phosphate  (cytosol)
   Genes: IB49_15030
   Rhea 22315; KEGG R04143
   Note: Included by getKEGGModelForOrganism (using HMMs)

22. 5-methylthio-5-deoxy-D-ribose-1-phosphate ketol-isomerase (R04420), EC 5.3.1.23
   S-Methyl-5-thio-D-ribose 1-phosphate ⇌ S-Methyl-5-thio-D-ribulose 1-phosphate  (cytosol)
   Genes: IB49_15025
   Rhea 19992; KEGG R04420
   Note: Included by getKEGGModelForOrganism (using HMMs)

23. L-methionine:oxidized-thioredoxin S-oxidoreductase (R02025), EC 1.8.4.13, 1.8.4.14
   Thioredoxin + L-Methionine S-oxide → H2O + L-Methionine + Thioredoxin disulfide  (cytosol)
   Genes: IB49_05855
   KEGG R02025
   Note: Included by getKEGGModelForOrganism (using HMMs)

24. 2-hydroxy-5-(methylthio)-3-oxopent-1-enyl phosphate phosphohydrolase (R07394), EC 3.1.3.77, 3.1.3.87
   H2O + 2-Hydroxy-3-keto-5-methylthiopentenyl-1-phosphate → Orthophosphate + 1,2-Dihydroxy-5-(methylthio)pent-1-en-3-one  (cytosol)
   Genes: IB49_15050
   Rhea 14484; KEGG R07394
   Note: Included by getKEGGModelForOrganism (using HMMs)

25. L-cysteine hydrogen-sulfide-lyase (deaminating; pyruvate-forming) (R00782), EC 4.4.1.1, 4.4.1.13, 4.4.1.28
   H2O + L-Cysteine → Ammonia + Pyruvate + H+ + Hydrogen sulfide  (cytosol)
   Genes: IB49_06650 or IB49_04570 or IB49_14660
   Rhea 24934; KEGG R00782
   Note: Included by getKEGGModelForOrganism (using HMMs)

26. O-acetyl-L-homoserine:hydrogen sulfide S-(3-amino-3-carboxypropyl)transferase; (R01287), EC 2.5.1.49
   Hydrogen sulfide + O-Acetyl-L-homoserine → Acetate + H+ + L-Homocysteine  (cytosol)
   Genes: IB49_11840
   Rhea 27825; KEGG R01287
   Note: Included by getKEGGModelForOrganism (using HMMs)

27. O-phospho-L-serine:hydrogen-sulfide 2-amino-2-carboxyethyltransferase (R07274), EC 2.5.1.47, 2.5.1.65
   Hydrogen sulfide + O-Phospho-L-serine ⇌ Orthophosphate + L-Cysteine  (cytosol)
   Genes: IB49_10545
   Rhea 10255; KEGG R07274
   Note: Included by getKEGGModelForOrganism (using HMMs)

28. O-Acetyl-L-homoserine succinate-lyase (adding cysteine) (R03217), EC 2.5.1.48
   L-Cysteine + O-Acetyl-L-homoserine → Acetate + H+ + L-Cystathionine  (cytosol)
   Genes: IB49_04570 or IB49_14655
   Rhea 30934; KEGG R03217
   Note: Included by getKEGGModelForOrganism (using HMMs)

29. O-Succinyl-L-homoserine succinate-lyase (adding cysteine) (R03260), EC 2.5.1.48
   L-Cysteine + O-Succinyl-L-homoserine → Succinate + H+ + L-Cystathionine  (cytosol)
   Genes: IB49_04570 or IB49_14655
   Rhea 20400; KEGG R03260
   Note: Included by getKEGGModelForOrganism (using HMMs)